Pantothenate and CoA biosynthesis in an organism or community that the file does not name
Subsystem of FNED7-bin-3 (celawson87/reverseEcology), a genome-scale metabolic model of an organism or community that the file does not name. It holds 13 reactions and 13 genes.
The model file names no subsystems; reactions are grouped by the subsystem or pathway that their identifiers have in BiGG, VMH, KEGG or MetaCyc, so a group may be only a fragment of its pathway.

- CoA + apo-ACP <-> Adenosine 3-5-bisphosphate + H+ + ACP in the cytosol. CoA:apo-[acyl-carrier-protein] pantetheinephosphotransferase (EC 2.7.8.-, 2.7.8.7), encoded by FNED7-bin-3_CDS_4279.
- ATP + PAN <-> ADP + H+ + 4-phosphopantothenate in the cytosol. ATP:pantothenate 4'-phosphotransferase (EC 2.7.1.33), encoded by (FNED7-bin-3_CDS_4281 or FNED7-bin-3_CDS_2950) or (FNED7-bin-3_CDS_4281 or FNED7-bin-3_CDS_2950).
- CTP + L-Cysteine + 4-phosphopantothenate -> PPi + CMP + 2 H+ + (R)-4'-Phosphopantothenoyl-L-cysteine in the cytosol. 4 Phosphopantothenate L cysteine ligase (EC 6.3.2.5), encoded by FNED7-bin-3_CDS_4657.
- ATP + N-Pantothenoylcysteine <-> ADP + H+ + (R)-4'-Phosphopantothenoyl-L-cysteine in the cytosol. ATP:pantothenate 4'-phosphotransferase (EC 2.7.1.33), encoded by FNED7-bin-3_CDS_4281 or FNED7-bin-3_CDS_2950.
- H+ + (R)-4'-Phosphopantothenoyl-L-cysteine -> CO2 + Phosphopantetheine in the cytosol. N-[(R)-4'-Phosphopantothenoyl]-L-cysteine carboxy-lyase (EC 4.1.1.36), encoded by (FNED7-bin-3_CDS_4657 and FNED7-bin-3_CDS_4657) or FNED7-bin-3_CDS_3026.
- ATP + Phosphopantetheine <-> PPi + Dephospho-CoA in the cytosol. ATP:pantetheine-4'-phosphate adenylyltransferase (EC 2.7.7.3), encoded by FNED7-bin-3_CDS_5218.
- ATP + Dephospho-CoA -> ADP + CoA + H+ in the cytosol. ATP:dephospho-CoA 3'-phosphotransferase (EC 2.7.1.24), encoded by FNED7-bin-3_CDS_2818.
- ATP + Pantetheine <-> ADP + H+ + Phosphopantetheine in the cytosol. ATP:pantothenate 4'-phosphotransferase (EC 2.7.1.33, 2.7.1.34), encoded by FNED7-bin-3_CDS_2950 or FNED7-bin-3_CDS_4281.
- ATP + L-Cysteine + 4-phosphopantothenate -> PPi + AMP + 2 H+ + (R)-4'-Phosphopantothenoyl-L-cysteine in the cytosol. 4 Phosphopantothenate L cysteine ligase (EC 6.3.2.5, 6.3.2.51), encoded by FNED7-bin-3_CDS_4657.
- NADP + Pantoate <-> NADPH + H+ + 2-Dehydropantoate in the cytosol. Pantoate NADP 2 oxidoreductase (EC 1.1.1.169), encoded by FNED7-bin-3_CDS_3882 or (FNED7-bin-3_CDS_4888 or FNED7-bin-3_CDS_4144) or (FNED7-bin-3_CDS_4144 or FNED7-bin-3_CDS_4888).
- H2O + 3-Methyl-2-oxobutanoate + 5-10-Methylenetetrahydrofolate <-> Tetrahydrofolate + 2-Dehydropantoate in the cytosol. 5 10 Methylenetetrahydrofolate 3 methyl 2 oxobutanoate hydroxymethyltransferase (EC 2.1.2.11), encoded by FNED7-bin-3_CDS_4743 or FNED7-bin-3_CDS_4244.
- NADPH + H+ + ALCTT <-> NADP + 2,3-Dihydroxy-isovalerate in the cytosol. 2,3-Dihydroxy-3-methylbutanoate:NADP+ oxidoreductase (isomerizing) (EC 1.1.1.86), encoded by FNED7-bin-3_CDS_3882 or FNED7-bin-3_CDS_3882.
- 2,3-Dihydroxy-isovalerate -> H2O + 3-Methyl-2-oxobutanoate in the cytosol. 2,3-Dihydroxy-3-methylbutanoate hydro-lyase (EC 4.2.1.9), encoded by FNED7-bin-3_CDS_3885.

Genes: FNED7-bin-3_CDS_4657, FNED7-bin-3_CDS_3885, FNED7-bin-3_CDS_2818, FNED7-bin-3_CDS_5218, FNED7-bin-3_CDS_4279, FNED7-bin-3_CDS_4281, FNED7-bin-3_CDS_2950, FNED7-bin-3_CDS_3882, FNED7-bin-3_CDS_4888, FNED7-bin-3_CDS_4144, FNED7-bin-3_CDS_4743, FNED7-bin-3_CDS_4244, FNED7-bin-3_CDS_3026